Path2Models BMID000000140581: Primary bile acid biosynthesis
Organism: Rhodopseudomonas palustris (strain BisB18)
4 reactions and 2 genes.
The model assigns no subsystems; reactions are grouped by the KEGG pathway of their KEGG reaction, so a group may be only a fragment of its pathway. Arrows are two-way because the pipeline did not curate directions.

reaction | equation | compartment | EC | gene rule | PMID
3alpha,7alpha-dihydroxy-5beta-cholestanoyl-CoA 25-epimerase | (25R)-3alpha,7alpha-dihydroxy-5beta-cholestan-26-oyl-CoA(4-) ⇌ (25S)-3α,7α-dihydroxy-5β-cholestanoyl-CoA | intracellular | 5.1.99.4 | RPC_0910 | -
3alpha,7alpha,12alpha-trihydroxy-5beta-cholestan-26-oyl-CoA 25-epimerase | (25R)-3alpha,7alpha,12alpha-trihydroxy-5beta-cholestan-26-oyl-CoA(4-) ⇌ (25S)-3α,7α,12α-trihydroxy-5β-cholestanoyl-CoA | intracellular | 5.1.99.4 | RPC_0910 | -
Glycocholate amidohydrolase | glycocholate + H2O ⇌ glycine + cholate | intracellular | 3.5.1.24 | RPC_3412 | -
Taurocholate amidohydrolase | H2O + Taurocholate ⇌ taurine + cholate | intracellular | 3.5.1.24 | RPC_3412 | -